1225197.5 (emmamglass/Bacterial_Pathogens_GENRE_Database): Exchange and demand reactions
Organism: Streptococcus mutans B04Sm5
43 reactions.

Boundary reactions, extracellular, both ways: Mn2+; K+; L-Histidine; TPP; Ca2+; Dethiobiotin; Glycerophosphoglycerol; FADH2; Co3+; carboxymycobactin-T--R8-carbon--final-carbon-is-carboxyl-group; Squalene 2,3-oxide; Na+; Mg; fe3; methymenaquinol 7; H+; Phosphate; Sulfite; L-Alanine; L-Arginine; L-Asparagine; L-Aspartate; L-Cysteine; L-Glutamine; L-Glutamate; Glycine; L-Isoleucine; L-Leucine; L-Lysine; L-Methionine; L-Phenylalanine; L-Proline; L-Serine; L-Threonine; L-Tryptophan; L-Tyrosine; L-Valine; D-Glucose; Co2+; Fe2+; Cl-; O2.
Boundary reactions, cytosol, leaves the system: Biomass.